Organism: Prevotella denticola DSM 20614 = JCM 13449
Category: Metabolite Pathway / Metabolic
Propagated by homology from SMP0002044

Summary
The degradation of N-acetylneuraminate begins with its incorporation into the cytosol through a hydrogen symporter. Once inside the cytosol it is degraded by a N-acetylneuraminate lyase resulting in a release of a pyruvic acid and N-acetymannosamine. The latter compound is phosphorylated by an ATP driven N-Acetylmannosamine kinase resulting in the release of an ADP, a hydrogen ion and a N-Acetyl-D-mannosamine 6-phosphate. This phosphorylated compound is then metabolized by a putative N-acetylmannosamine-6-phosphate 2-epimerase resulting in the release of a N-Acetyl-D-glucosamine 6-phosphate. This compound is then deacetylated through a N-acetylglucosamine-6-phosphate deacetylase resulting in the release of an Acetic acid and a glucosamine 6-phosphate This compound can then be deaminated through a glucosamine-6-phosphate deaminase resulting in the release of an ammonium and a beta-D-fructofuranose 6-phosphate which can then be incorporated into the glycolysis pathway.

Pathway: N-Acetylneuraminate, N-Acetylmannosamine, and N-Acetylglucosamine Degradation (SMP0470889)